One subsystem of AGORA2 Escherichia coli P0302308 5, a genome-scale metabolic model of Escherichia coli P0302308 5, version 2.01: 190 reactions and 28 genes (part 1 of 2).

1. 14-methyl-hexa-decanoyl-ACP[acyl-carrier-protein] transferase, EC 2.3.1.180
   14-methyl-hexa-decanoyl-ACP + CoA <=> acyl carrier protein + fa12coa,Anteiso-C17:0 CoA Anteisoheptadecanoyl-CoA  (cytosol)
   Genes: ECP03023085_RS07945

2. 2-methylbutanoyl-CoA[acyl-carrier-protein] transferase, EC 2.3.1.180
   2-methylbutanoyl-CoA(4-) + acyl carrier protein <=> 2-methylbutanoyl-ACP,2-methylbutyryl-ACP + CoA  (cytosol)
   Genes: ECP03023085_RS07945

3. 12-methyl-tetra-decanoyl-ACP[acyl-carrier-protein] transferase, EC 2.3.1.180
   12-methyl-tetra-decanoyl-ACP + CoA <=> acyl carrier protein + fa4coa,Anteiso-C15:0 CoA Anteisopentadecanoyl-CoA  (cytosol)
   Genes: ECP03023085_RS07945

4. 2-methylpropionyl-CoA[acyl-carrier-protein] transferase, EC 2.3.1.180
   acyl carrier protein + isobutyryl-CoA(4-) <=> 2-methylpropionyl-ACP,isobutyryl-ACP + CoA  (cytosol)
   Genes: ECP03023085_RS07945

5. 14-methyl-pentadecanoyl-ACP[acyl-carrier-protein] transferase, EC 2.3.1.180
   14-methyl-pentadecanoyl-ACP + CoA <=> acyl carrier protein + fa6coa,Iso-C16:0 CoA Isohexadecanoyl-CoA  (cytosol)
   Genes: ECP03023085_RS07945

6. 15-methyl-hexa-decanoyl-ACP[acyl-carrier-protein] transferase, EC 2.3.1.180
   15-methyl-hexa-decanoyl-ACP + CoA <=> acyl carrier protein + fa11coa, Iso-C17:0 CoA Isoheptadecanoyl-CoA  (cytosol)
   Genes: ECP03023085_RS07945

7. 13-methyl-tetra-decanoyl-ACP[acyl-carrier-protein] transferase, EC 2.3.1.180
   13-methyl-tetra-decanoyl-ACP + CoA <=> acyl carrier protein + fa3coa,Iso-C15:0 CoA Isopentadecanoyl-CoA  (cytosol)
   Genes: ECP03023085_RS07945

8. 12-methyl-tridecanoyl-ACP[acyl-carrier-protein] transferase, EC 2.3.1.180
   12-methyl-tridecanoyl-ACP + CoA <=> acyl carrier protein + fa1coa,Iso-C14:0 CoA Isotetradecanoyl-CoA  (cytosol)
   Genes: ECP03023085_RS07945

9. 3-methylbutanoyl-CoA[acyl-carrier-protein] transferase, EC 2.3.1.180
   acyl carrier protein + Isovaleryl-CoA <=> 3-methylbutanoyl-ACP,isovaleryl-ACP + CoA  (cytosol)
   Genes: ECP03023085_RS07945

10. hexadecanoyl-ACP[acyl-carrier-protein] transferase, EC 2.3.1.180
   CoA + Palmitoyl-ACP (n-C16:0ACP) <=> acyl carrier protein + Palmitoyl-CoA (n-C16:0CoA)  (cytosol)
   Genes: ECP03023085_RS07945

11. stearyl-ACP[acyl-carrier-protein] transferase, EC 2.3.1.180
   CoA + Octadecanoyl-ACP (n-C18:0ACP) <=> acyl carrier protein + Stearoyl-CoA (n-C18:0CoA)  (cytosol)
   Genes: ECP03023085_RS07945

12. tetradecanoyl-ACP[acyl-carrier-protein] transferase, EC 2.3.1.180
   CoA + Myristoyl-ACP (n-C14:0ACP) <=> acyl carrier protein + Tetradecanoyl-CoA (n-C14:0CoA)  (cytosol)
   Genes: ECP03023085_RS07945

13. myristoyl-1-acylglycerol-3-phosphate O-acyltransferase, EC 2.3.1.51
   1-tetradecanoyl-sn-glycerol 3-phosphate + Tetradecanoyl-CoA (n-C14:0CoA) => CoA + 1,2-ditetradecanoyl-sn-glycerol 3-phosphate  (cytosol)
   Genes: ECP03023085_RS18585

14. CDP-diacylglycerol synthetase (n-C14:0), EC 2.7.7.41
   CTP + H+ + 1,2-ditetradecanoyl-sn-glycerol 3-phosphate => CDP-1,2-ditetradecanoylglycerol + Diphosphate  (cytosol)
   Genes: ECP03023085_RS09350 or ECP03023085_RS02330

15. CDP-Diacylglycerol pyrophostatase (n-C14:0), EC 3.6.1.26
   CDP-1,2-ditetradecanoylglycerol + H2O => CMP + 2 H+ + 1,2-ditetradecanoyl-sn-glycerol 3-phosphate  (cytosol)
   Genes: ECP03023085_RS23180

16. Phosphatidylglycerol synthase (n-C14:0), EC 2.7.8.5
   CDP-1,2-ditetradecanoylglycerol + Glycerol 3-phosphate => CMP + H+ + Phosphatidylglycerophosphate (ditetradecanoyl, n-C14:0)  (cytosol)
   Genes: ECP03023085_RS12035 or ECP03023085_RS09345

17. phosphatidylglycerol phosphate phosphatase (n-C14:0), EC 3.1.3.27
   H2O + Phosphatidylglycerophosphate (ditetradecanoyl, n-C14:0) => Phosphatidylglycerol (ditetradecanoyl, n-C14:0) + phosphate  (cytosol)
   Genes: ECP03023085_RS03895 or ECP03023085_RS08830

18. myristoyl-cardiolipin synthase, EC 2.7.8.-
   2 Phosphatidylglycerol (ditetradecanoyl, n-C14:0) <=> cardiolipin (tetratetradecanoyl, n-C14:0) + Glycerol  (cytosol)
   Genes: ECP03023085_RS05935 or ECP03023085_RS08665

19. palmitoyl-cardiolipin synthase, EC 2.7.8.-
   2 Phosphatidylglycerol (dihexadecanoyl, n-C16:0) <=> cardiolipin (tetrahexadecanoyl, n-C16:0) + Glycerol  (cytosol)
   Genes: ECP03023085_RS05935 or ECP03023085_RS08665

20. stearoyl-cardiolipin synthase, EC 2.7.8.-
   2 Phosphatidylglycerol (dioctadecanoyl, n-C18:0) <=> cardiolipin (tetraoctadecanoyl, n-C18:0) + Glycerol  (cytosol)
   Genes: ECP03023085_RS05935 or ECP03023085_RS08665

21. anteisopentadecanoyl-cardiolipin synthase, EC 2.7.8.-
   2 Phosphatidylglycerol (12-methyl-tetradecanoyl, anteiso-C15) <=> cardiolipin (12-methyl-tetradecanoyl, anteiso-C15) + Glycerol  (cytosol)
   Genes: ECP03023085_RS05935 or ECP03023085_RS08665

22. anteisoheptadecanoyl-cardiolipin synthase, EC 2.7.8.-
   2 Phosphatidylglycerol (14-methyl-hexadecanoyl, anteiso-C17) <=> cardiolipin (14-methyl-hexadecanoyl, anteiso-C17) + Glycerol  (cytosol)
   Genes: ECP03023085_RS08665 or ECP03023085_RS05935

23. isotetradecanoyl-cardiolipin synthase, EC 2.7.8.-
   2 Phosphatidylglycerol (12-methyltridecanoyl, iso-C14) <=> cardiolipin (12-methyl-tridecanoyl, iso-C14) + Glycerol  (cytosol)
   Genes: ECP03023085_RS08665 or ECP03023085_RS05935

24. isopentadecanoyl-cardiolipin synthase, EC 2.7.8.-
   2 Phosphatidylglycerol (13-methyltetradecanoyl, iso-C15) <=> cardiolipin (13-methyl-tetradecanoyl, iso-C15) + Glycerol  (cytosol)
   Genes: ECP03023085_RS05935 or ECP03023085_RS08665

25. isohexadecanoyl-cardiolipin synthase, EC 2.7.8.-
   2 Phosphatidylglycerol (14-methylpentadecanoyl, iso-C16) <=> cardiolipin (14-methyl-pentadecanoyl, iso-C16) + Glycerol  (cytosol)
   Genes: ECP03023085_RS08665 or ECP03023085_RS05935

26. isoheptadecanoyl-cardiolipin synthase, EC 2.7.8.-
   2 Phosphatidylglycerol (15-methyl-hexadecanoyl, iso-C17) <=> cardiolipin (15-methyl-hexadecanoyl, iso-C17) + Glycerol  (cytosol)
   Genes: ECP03023085_RS08665 or ECP03023085_RS05935

27. Glycerol dehydrogenase, EC 1.1.1.6
   Glycerol + NAD+ => glycerone + H+ + NADH  (cytosol)
   Genes: ECP03023085_RS04710 or ECP03023085_RS23375

28. Glycerol Kinase, EC 2.7.1.30
   ATP + Glycerol => ADP + Glycerol 3-phosphate + H+  (cytosol)
   Genes: ECP03023085_RS23220

29. glycerol-3-phosphate acyltransferase (C12:0), EC 2.3.1.15
   Dodecanoyl-ACP (n-C12:0ACP) + Glycerol 3-phosphate => 1-acyl-sn-glycerol 3-phosphate(2-) + acyl carrier protein  (cytosol)
   Genes: ECP03023085_RS24125 or (ECP03023085_RS18785 and ECP03023085_RS07935)

30. 1-tetradecanoyl-sn-glycerol 3-phosphate O-acyltransferase (n-C12:0), EC 2.3.1.51
   1-acyl-sn-glycerol 3-phosphate(2-) + Dodecanoyl-ACP (n-C12:0ACP) => acyl carrier protein + 1,2-didodecanoyl-sn-glycerol 3-phosphate  (cytosol)
   Genes: ECP03023085_RS18585

31. CDP-diacylglycerol synthetase (n-C12:0), EC 2.7.7.41
   CTP + H+ + 1,2-didodecanoyl-sn-glycerol 3-phosphate => CDP-1,2-didodecanoylglycerol + Diphosphate  (cytosol)
   Genes: ECP03023085_RS02330 or ECP03023085_RS09350

32. CDP-Diacylglycerol pyrophostatase (n-C12:0), EC 3.6.1.26
   CDP-1,2-didodecanoylglycerol + H2O => CMP + 2 H+ + 1,2-didodecanoyl-sn-glycerol 3-phosphate  (cytosol)
   Genes: ECP03023085_RS23180

33. Phosphatidylglycerol synthase (n-C12:0), EC 2.7.8.5
   CDP-1,2-didodecanoylglycerol + Glycerol 3-phosphate => CMP + H+ + Phosphatidylglycerophosphate (didodecanoyl, n-C12:0)  (cytosol)
   Genes: ECP03023085_RS09345 or ECP03023085_RS12035

34. phosphatidylglycerol phosphate phosphatase (n-C14:0), EC 3.1.3.27
   H2O + Phosphatidylglycerophosphate (didodecanoyl, n-C12:0) => Phosphatidylglycerol (didodecanoyl, n-C12:0) + phosphate  (cytosol)
   Genes: ECP03023085_RS03895 or ECP03023085_RS08830

35. Phosphatidylserine syntase (n-C12:0), EC 2.7.8.8
   CDP-1,2-didodecanoylglycerol + L-serine => CMP + H+ + phosphatidylserine (didodecanoyl, n-C12:0)  (cytosol)
   Genes: ECP03023085_RS15745

36. Phosphatidylserine decarboxylase (n-C12:0), EC 4.1.1.65
   H+ + phosphatidylserine (didodecanoyl, n-C12:0) => CO2 + phosphatidylethanolamine (didodecanoyl, n-C12:0)  (cytosol)
   Genes: ECP03023085_RS24785

37. Lysophospholipase L1 (2-acylglycerophosphotidate, n-C12:0), EC 3.1.1.5
   1-acyl-sn-glycerol 3-phosphate(2-) + H2O => laurate + Glycerol 3-phosphate + H+  (cytosol)
   Genes: ECP03023085_RS20015

38. glycerol-3-phosphate acyltransferase (C14:0), EC 2.3.1.15
   Glycerol 3-phosphate + Myristoyl-ACP (n-C14:0ACP) => 1-tetradecanoyl-sn-glycerol 3-phosphate + acyl carrier protein  (cytosol)
   Genes: ECP03023085_RS24125 or (ECP03023085_RS18785 and ECP03023085_RS07935)

39. 1-tetradecanoyl-sn-glycerol 3-phosphate O-acyltransferase (n-C14:0), EC 2.3.1.51
   1-tetradecanoyl-sn-glycerol 3-phosphate + Myristoyl-ACP (n-C14:0ACP) => acyl carrier protein + 1,2-ditetradecanoyl-sn-glycerol 3-phosphate  (cytosol)
   Genes: ECP03023085_RS18585

40. Lysophospholipase L1 (2-acylglycerophosphotidate, n-C14:0), EC 3.1.1.5
   1-tetradecanoyl-sn-glycerol 3-phosphate + H2O => Glycerol 3-phosphate + H+ + tetradecanoate (n-C14:0)  (cytosol)
   Genes: ECP03023085_RS20015

41. glycerol-3-phosphate acyltransferase (C14:1), EC 2.3.1.15
   Glycerol 3-phosphate + cis-tetradec-7-enoyl-[acyl-carrier protein] (n-C14:1) => 1-tetradec-7-enoyl-sn-glycerol 3-phosphate + acyl carrier protein  (cytosol)
   Genes: ECP03023085_RS24125 or (ECP03023085_RS07935 and ECP03023085_RS18785)

42. 1-tetradec-7-enoyl-sn-glycerol 3-phosphate O-acyltransferase (n-C14:1), EC 2.3.1.51
   1-tetradec-7-enoyl-sn-glycerol 3-phosphate + cis-tetradec-7-enoyl-[acyl-carrier protein] (n-C14:1) => acyl carrier protein + 1,2-ditetradec-7-enoyl-sn-glycerol 3-phosphate  (cytosol)
   Genes: ECP03023085_RS18585

43. CDP-diacylglycerol synthetase (n-C14:1), EC 2.7.7.41
   CTP + H+ + 1,2-ditetradec-7-enoyl-sn-glycerol 3-phosphate => CDP-1,2-ditetradec-7-enoylglycerol + Diphosphate  (cytosol)
   Genes: ECP03023085_RS02330 or ECP03023085_RS09350

44. CDP-Diacylglycerol pyrophostatase (n-C14:1), EC 3.6.1.26
   CDP-1,2-ditetradec-7-enoylglycerol + H2O => CMP + 2 H+ + 1,2-ditetradec-7-enoyl-sn-glycerol 3-phosphate  (cytosol)
   Genes: ECP03023085_RS23180

45. Phosphatidylglycerol synthase (n-C14:1), EC 2.7.8.5
   CDP-1,2-ditetradec-7-enoylglycerol + Glycerol 3-phosphate => CMP + H+ + Phosphatidylglycerophosphate (ditetradec-7-enoyl, n-C14:1)  (cytosol)
   Genes: ECP03023085_RS09345 or ECP03023085_RS12035

46. phosphatidylglycerol phosphate phosphatase (n-C14:1), EC 3.1.3.27
   H2O + Phosphatidylglycerophosphate (ditetradec-7-enoyl, n-C14:1) => Phosphatidylglycerol (ditetradec-7-enoyl, n-C14:1) + phosphate  (cytosol)
   Genes: ECP03023085_RS03895 or ECP03023085_RS08830

47. Phosphatidylserine syntase (n-C14:1), EC 2.7.8.8
   CDP-1,2-ditetradec-7-enoylglycerol + L-serine => CMP + H+ + phosphatidylserine (ditetradec-7-enoyl, n-C14:1)  (cytosol)
   Genes: ECP03023085_RS15745

48. Phosphatidylserine decarboxylase (n-C14:1), EC 4.1.1.65
   H+ + phosphatidylserine (ditetradec-7-enoyl, n-C14:1) => CO2 + phosphatidylethanolamine (ditetradec-7-enoyl, n-C14:1)  (cytosol)
   Genes: ECP03023085_RS24785

49. Lysophospholipase L1 (2-acylglycerophosphotidate, n-C14:1), EC 3.1.1.5
   1-tetradec-7-enoyl-sn-glycerol 3-phosphate + H2O => Glycerol 3-phosphate + H+ + tetradecenoate (n-C14:1)  (cytosol)
   Genes: ECP03023085_RS20015

50. glycerol-3-phosphate acyltransferase (C16:0), EC 2.3.1.15
   Glycerol 3-phosphate + Palmitoyl-ACP (n-C16:0ACP) => 1-hexadecanoyl-sn-glycerol 3-phosphate + acyl carrier protein  (cytosol)
   Genes: ECP03023085_RS24125 or (ECP03023085_RS18785 and ECP03023085_RS07935)

51. palmitoyl-1-acylglycerol-3-phosphate O-acyltransferase, EC 2.3.1.51
   1-hexadecanoyl-sn-glycerol 3-phosphate + Palmitoyl-CoA (n-C16:0CoA) => CoA + 1,2-dihexadecanoyl-sn-glycerol 3-phosphate  (cytosol)
   Genes: ECP03023085_RS18585

52. CDP-diacylglycerol synthetase (n-C16:0), EC 2.7.7.41
   CTP + H+ + 1,2-dihexadecanoyl-sn-glycerol 3-phosphate => CDP-1,2-dihexadecanoylglycerol + Diphosphate  (cytosol)
   Genes: ECP03023085_RS09350 or ECP03023085_RS02330

53. CDP-Diacylglycerol pyrophostatase (n-C16:0), EC 3.6.1.26
   CDP-1,2-dihexadecanoylglycerol + H2O => CMP + 2 H+ + 1,2-dihexadecanoyl-sn-glycerol 3-phosphate  (cytosol)
   Genes: ECP03023085_RS23180

54. Phosphatidylglycerol synthase (n-C16:0), EC 2.7.8.5
   CDP-1,2-dihexadecanoylglycerol + Glycerol 3-phosphate => CMP + H+ + Phosphatidylglycerophosphate (dihexadecanoyl, n-C16:0)  (cytosol)
   Genes: ECP03023085_RS09345 or ECP03023085_RS12035

55. phosphatidylglycerol phosphate phosphatase (n-C16:0), EC 3.1.3.27
   H2O + Phosphatidylglycerophosphate (dihexadecanoyl, n-C16:0) => Phosphatidylglycerol (dihexadecanoyl, n-C16:0) + phosphate  (cytosol)
   Genes: ECP03023085_RS03895 or ECP03023085_RS08830

56. Phosphatidylserine syntase (n-C16:0), EC 2.7.8.8
   CDP-1,2-dihexadecanoylglycerol + L-serine => CMP + H+ + phosphatidylserine (dihexadecanoyl, n-C16:0)  (cytosol)
   Genes: ECP03023085_RS15745

57. Phosphatidylserine decarboxylase (n-C16:0), EC 4.1.1.65
   H+ + phosphatidylserine (dihexadecanoyl, n-C16:0) => CO2 + phosphatidylethanolamine (dihexadecanoyl, n-C16:0)  (cytosol)
   Genes: ECP03023085_RS24785

58. 1-hexadecanoyl-sn-glycerol 3-phosphate O-acyltransferase (n-C16:0), EC 2.3.1.51
   1-hexadecanoyl-sn-glycerol 3-phosphate + Palmitoyl-ACP (n-C16:0ACP) => acyl carrier protein + 1,2-dihexadecanoyl-sn-glycerol 3-phosphate  (cytosol)
   Genes: ECP03023085_RS18585

59. Lysophospholipase L1 (2-acylglycerophosphotidate, n-C16:0), EC 3.1.1.5
   1-hexadecanoyl-sn-glycerol 3-phosphate + H2O => Glycerol 3-phosphate + H+ + Hexadecanoate (n-C16:0)  (cytosol)
   Genes: ECP03023085_RS20015

60. glycerol-3-phosphate acyltransferase (C16:1), EC 2.3.1.15
   Glycerol 3-phosphate + cis-hexadec-9-enoyl-[acyl-carrier protein] (n-C16:1) => 1-hexadec-9-enoyl-sn-glycerol 3-phosphate + acyl carrier protein  (cytosol)
   Genes: ECP03023085_RS24125 or (ECP03023085_RS07935 and ECP03023085_RS18785)

61. 1-hexadec-7-enoyl-sn-glycerol 3-phosphate O-acyltransferase (n-C16:1), EC 2.3.1.51
   1-hexadec-9-enoyl-sn-glycerol 3-phosphate + cis-hexadec-9-enoyl-[acyl-carrier protein] (n-C16:1) => acyl carrier protein + 1,2-dihexadec-9-enoyl-sn-glycerol 3-phosphate  (cytosol)
   Genes: ECP03023085_RS18585

62. CDP-diacylglycerol synthetase (n-C16:1), EC 2.7.7.41
   CTP + H+ + 1,2-dihexadec-9-enoyl-sn-glycerol 3-phosphate => CDP-1,2-dihexadec-9-enoylglycerol + Diphosphate  (cytosol)
   Genes: ECP03023085_RS02330 or ECP03023085_RS09350

63. CDP-Diacylglycerol pyrophostatase (n-C16:1), EC 3.6.1.26
   CDP-1,2-dihexadec-9-enoylglycerol + H2O => CMP + 2 H+ + 1,2-dihexadec-9-enoyl-sn-glycerol 3-phosphate  (cytosol)
   Genes: ECP03023085_RS23180

64. Phosphatidylglycerol synthase (n-C16:1), EC 2.7.8.5
   CDP-1,2-dihexadec-9-enoylglycerol + Glycerol 3-phosphate => CMP + H+ + Phosphatidylglycerophosphate (dihexadec-9-enoyl, n-C16:1)  (cytosol)
   Genes: ECP03023085_RS09345 or ECP03023085_RS12035

65. phosphatidylglycerol phosphate phosphatase (n-C16:1), EC 3.1.3.27
   H2O + Phosphatidylglycerophosphate (dihexadec-9-enoyl, n-C16:1) => Phosphatidylglycerol (dihexadec-9-enoyl, n-C16:1) + phosphate  (cytosol)
   Genes: ECP03023085_RS03895 or ECP03023085_RS08830

66. Phosphatidylserine syntase (n-C16:1), EC 2.7.8.8
   CDP-1,2-dihexadec-9-enoylglycerol + L-serine => CMP + H+ + phosphatidylserine (dihexadec-9-enoyl, n-C16:1)  (cytosol)
   Genes: ECP03023085_RS15745

67. Phosphatidylserine decarboxylase (n-C16:1), EC 4.1.1.65
   H+ + phosphatidylserine (dihexadec-9-enoyl, n-C16:1) => CO2 + phosphatidylethanolamine (dihexadec-9enoyl, n-C16:1)  (cytosol)
   Genes: ECP03023085_RS24785

68. Lysophospholipase L1 (2-acylglycerophosphotidate, n-C16:1), EC 3.1.1.5
   1-hexadec-9-enoyl-sn-glycerol 3-phosphate + H2O => Glycerol 3-phosphate + H+ + Hexadecenoate (n-C16:1)  (cytosol)
   Genes: ECP03023085_RS20015

69. glycerol-3-phosphate acyltransferase (C18:0), EC 2.3.1.15
   Glycerol 3-phosphate + Octadecanoyl-ACP (n-C18:0ACP) => 1-octadecanoyl-sn-glycerol 3-phosphate + acyl carrier protein  (cytosol)
   Genes: ECP03023085_RS24125 or (ECP03023085_RS18785 and ECP03023085_RS07935)

70. stearoyl-1-acylglycerol-3-phosphate O-acyltransferase, EC 2.3.1.51
   1-octadecanoyl-sn-glycerol 3-phosphate + Stearoyl-CoA (n-C18:0CoA) => CoA + 1,2-dioctadecanoyl-sn-glycerol 3-phosphate  (cytosol)
   Genes: ECP03023085_RS18585

71. CDP-diacylglycerol synthetase (n-C18:0), EC 2.7.7.41
   CTP + H+ + 1,2-dioctadecanoyl-sn-glycerol 3-phosphate => CDP-1,2-dioctadecanoylglycerol + Diphosphate  (cytosol)
   Genes: ECP03023085_RS09350 or ECP03023085_RS02330

72. CDP-Diacylglycerol pyrophostatase (n-C18:0), EC 3.6.1.26
   CDP-1,2-dioctadecanoylglycerol + H2O => CMP + 2 H+ + 1,2-dioctadecanoyl-sn-glycerol 3-phosphate  (cytosol)
   Genes: ECP03023085_RS23180

73. Phosphatidylglycerol synthase (n-C18:0), EC 2.7.8.5
   CDP-1,2-dioctadecanoylglycerol + Glycerol 3-phosphate => CMP + H+ + Phosphatidylglycerophosphate (dioctadecanoyl, n-C18:0)  (cytosol)
   Genes: ECP03023085_RS09345 or ECP03023085_RS12035

74. phosphatidylglycerol phosphate phosphatase (n-C18:0), EC 3.1.3.27
   H2O + Phosphatidylglycerophosphate (dioctadecanoyl, n-C18:0) => Phosphatidylglycerol (dioctadecanoyl, n-C18:0) + phosphate  (cytosol)
   Genes: ECP03023085_RS03895 or ECP03023085_RS08830

75. Phosphatidylserine syntase (n-C18:0), EC 2.7.8.8
   CDP-1,2-dioctadecanoylglycerol + L-serine => CMP + H+ + phosphatidylserine (dioctadecanoyl, n-C18:0)  (cytosol)
   Genes: ECP03023085_RS15745

76. Phosphatidylserine decarboxylase (n-C18:0), EC 4.1.1.65
   H+ + phosphatidylserine (dioctadecanoyl, n-C18:0) => CO2 + phosphatidylethanolamine (dioctadecanoyl, n-C18:0)  (cytosol)
   Genes: ECP03023085_RS24785

77. 1-octadecanoyl-sn-glycerol 3-phosphate O-acyltransferase (n-C18:0), EC 2.3.1.51
   1-octadecanoyl-sn-glycerol 3-phosphate + Octadecanoyl-ACP (n-C18:0ACP) => acyl carrier protein + 1,2-dioctadecanoyl-sn-glycerol 3-phosphate  (cytosol)
   Genes: ECP03023085_RS18585

78. Lysophospholipase L1 (2-acylglycerophosphotidate, n-C18:0), EC 3.1.1.5
   1-octadecanoyl-sn-glycerol 3-phosphate + H2O => Glycerol 3-phosphate + H+ + octadecanoate (n-C18:0)  (cytosol)
   Genes: ECP03023085_RS20015

79. glycerol-3-phosphate acyltransferase (C18:1), EC 2.3.1.15
   Glycerol 3-phosphate + cis-octadec-11-enoyl-[acyl-carrier protein] (n-C18:1) => 1-octadec-11-enoyl-sn-glycerol 3-phosphate + acyl carrier protein  (cytosol)
   Genes: ECP03023085_RS24125 or (ECP03023085_RS07935 and ECP03023085_RS18785)

80. 1-octadec-7-enoyl-sn-glycerol 3-phosphate O-acyltransferase (n-C18:1), EC 2.3.1.51
   1-octadec-11-enoyl-sn-glycerol 3-phosphate + cis-octadec-11-enoyl-[acyl-carrier protein] (n-C18:1) => acyl carrier protein + 1,2-dioctadec-11-enoyl-sn-glycerol 3-phosphate  (cytosol)
   Genes: ECP03023085_RS18585

81. CDP-diacylglycerol synthetase (n-C18:1), EC 2.7.7.41
   CTP + H+ + 1,2-dioctadec-11-enoyl-sn-glycerol 3-phosphate => CDP-1,2-dioctadec-11-enoylglycerol + Diphosphate  (cytosol)
   Genes: ECP03023085_RS02330 or ECP03023085_RS09350

82. CDP-Diacylglycerol pyrophostatase (n-C18:1), EC 3.6.1.26
   CDP-1,2-dioctadec-11-enoylglycerol + H2O => CMP + 2 H+ + 1,2-dioctadec-11-enoyl-sn-glycerol 3-phosphate  (cytosol)
   Genes: ECP03023085_RS23180

83. Phosphatidylglycerol synthase (n-C18:1), EC 2.7.8.5
   CDP-1,2-dioctadec-11-enoylglycerol + Glycerol 3-phosphate => CMP + H+ + Phosphatidylglycerophosphate (dioctadec-11-enoyl, n-C18:1)  (cytosol)
   Genes: ECP03023085_RS12035 or ECP03023085_RS09345

84. phosphatidylglycerol phosphate phosphatase (n-C18:1), EC 3.1.3.27
   H2O + Phosphatidylglycerophosphate (dioctadec-11-enoyl, n-C18:1) => Phosphatidylglycerol (dioctadec-11-enoyl, n-C18:1) + phosphate  (cytosol)
   Genes: ECP03023085_RS03895 or ECP03023085_RS08830

85. Phosphatidylserine syntase (n-C18:1), EC 2.7.8.8
   CDP-1,2-dioctadec-11-enoylglycerol + L-serine => CMP + H+ + phosphatidylserine (dioctadec-11-enoyl, n-C18:1)  (cytosol)
   Genes: ECP03023085_RS15745

86. Phosphatidylserine decarboxylase (n-C18:1), EC 4.1.1.65
   H+ + phosphatidylserine (dioctadec-11-enoyl, n-C18:1) => CO2 + phosphatidylethanolamine (dioctadec-11-enoyl, n-C18:1)  (cytosol)
   Genes: ECP03023085_RS24785

87. Lysophospholipase L1 (2-acylglycerophosphotidate, n-C18:1), EC 3.1.1.5
   1-octadec-11-enoyl-sn-glycerol 3-phosphate + H2O => Glycerol 3-phosphate + H+ + octadecenoate (n-C18:1)  (cytosol)
   Genes: ECP03023085_RS20015

88. anteisopentadecanoyl-glycerol-3-phosphate O-acyltransferase, EC 2.3.1.15
   fa4coa,Anteiso-C15:0 CoA Anteisopentadecanoyl-CoA + Glycerol 3-phosphate + H+ => 1-anteisopentadecanoyl-sn-glycerol 3-phosphate (12-methyl-tetradecanoyl, anteiso-C15) + CoA  (cytosol)
   Genes: ECP03023085_RS24125 or (ECP03023085_RS07935 and ECP03023085_RS18785)

89. anteisopentadecanoyl-1-acylglycerol-3-phosphate O-acyltransferase, EC 2.3.1.51
   1-anteisopentadecanoyl-sn-glycerol 3-phosphate (12-methyl-tetradecanoyl, anteiso-C15) + fa4coa,Anteiso-C15:0 CoA Anteisopentadecanoyl-CoA => CoA + H+ + 1,2-dianteisopentadecanoyl-sn-glycerol 3-phosphate (12-methyl-tetradecanoyl, anteiso-C15)  (cytosol)
   Genes: ECP03023085_RS18585

90. anteisopentadecanoyl-phosphatidate cytidylyltransferase, EC 2.7.7.41
   CTP + H+ + 1,2-dianteisopentadecanoyl-sn-glycerol 3-phosphate (12-methyl-tetradecanoyl, anteiso-C15) => CDP-1,2-dianteisopentadecanoylglycerol (12-methyl-tetradecanoyl, anteiso-C15) + Diphosphate  (cytosol)
   Genes: ECP03023085_RS09350 or ECP03023085_RS02330

91. anteisopentadecanoyl-CDPdiacylglycerolsn-glycerol-3-phosphate 3-phosphatidyltransferase, EC 2.7.8.5
   CDP-1,2-dianteisopentadecanoylglycerol (12-methyl-tetradecanoyl, anteiso-C15) + Glycerol 3-phosphate => CMP + H+ + Phosphatidylglycerophosphate (12-methyl-tetradecanoyl, anteiso-C15)  (cytosol)
   Genes: ECP03023085_RS12035 or ECP03023085_RS09345

92. anteisopentadecanoyl-Phosphatidylglycerophosphate phosphohydrolase, EC 3.1.3.27
   H2O + Phosphatidylglycerophosphate (12-methyl-tetradecanoyl, anteiso-C15) => Phosphatidylglycerol (12-methyl-tetradecanoyl, anteiso-C15) + phosphate  (cytosol)
   Genes: ECP03023085_RS03895 or ECP03023085_RS08830

93. anteisopentadecanoyl-CDPdiacylglycerol-serine O-phosphatidyltransferase, EC 2.7.8.8
   CDP-1,2-dianteisopentadecanoylglycerol (12-methyl-tetradecanoyl, anteiso-C15) + L-serine => CMP + H+ + Phosphatidylserine (12-methyl-tetradecanoyl, anteiso-C15)  (cytosol)
   Genes: ECP03023085_RS15745

94. anteisopentadecanoyl-phosphatidylserine decarboxylase, EC 4.1.1.65
   H+ + Phosphatidylserine (12-methyl-tetradecanoyl, anteiso-C15) => CO2 + Phosphatidylethanolamine (12-methyl-tetradecanoyl, anteiso-C15)  (cytosol)
   Genes: ECP03023085_RS24785

95. anteisoheptadecanoyl-glycerol-3-phosphate O-acyltransferase, EC 2.3.1.15
   fa12coa,Anteiso-C17:0 CoA Anteisoheptadecanoyl-CoA + Glycerol 3-phosphate => 1-anteisoheptadecanoyl-sn-glycerol 3-phosphate (14-methyl-hexadecanoyl, anteiso-C17) + CoA  (cytosol)
   Genes: ECP03023085_RS24125 or (ECP03023085_RS18785 and ECP03023085_RS07935)

96. anteisoheptadecanoyl-1-acylglycerol-3-phosphate O-acyltransferase, EC 2.3.1.51
   1-anteisoheptadecanoyl-sn-glycerol 3-phosphate (14-methyl-hexadecanoyl, anteiso-C17) + fa12coa,Anteiso-C17:0 CoA Anteisoheptadecanoyl-CoA => CoA + 1,2-dianteisoheptadecanoyl-sn-glycerol 3-phosphate (14-methyl-hexadecanoyl, anteiso-C17)  (cytosol)
   Genes: ECP03023085_RS18585

97. anteisoheptadecanoyl-phosphatidate cytidylyltransferase, EC 2.7.7.41
   CTP + H+ + 1,2-dianteisoheptadecanoyl-sn-glycerol 3-phosphate (14-methyl-hexadecanoyl, anteiso-C17) => CDP-1,2-dianteisoheptadecanoylglycerol (14-methyl-hexadecanoyl, anteiso-C17) + Diphosphate  (cytosol)
   Genes: ECP03023085_RS02330 or ECP03023085_RS09350

Subsystem: Glycerophospholipid metabolism